AGORA2 Enterococcus faecium EnGen0319: Biotin metabolism
Organism: Enterococcus faecium EnGen0319
3 reactions and 5 genes.

- Biotin amide + H2O <=> Biotin + Ammonium in the cytosol. Biotin-amide amidohydrolase, encoded by UKK_RS14240.
- Holocarboxylase (biotin covalent bound to Lys residue of apoC) + ATP + Bicarbonate => ADP + Carboxybiotin-carboxyl-carrier protein + H+ + phosphate in the cytosol. biotin-carboxyl-carrier-protein:carbon-dioxide ligase (ADP-forming), encoded by (UKK_RS08530 and UKK_RS08540 and UKK_RS12635 and unknown gene) or WP_002348906.1.
- Biocytin + H2O => Biotin + L-lysine in the cytosol. Biotinidase (Biotin) (EC 3.5.1.12), encoded by UKK_RS14240. MetaNetX MNXR96331.

Genes: UKK_RS14240, UKK_RS08530, UKK_RS08540, UKK_RS12635, WP_002348906.1